Cysteine Metabolism in an organism or community that the file does not name
Subsystem of ECslm656_new (zhangrizhao/-17849921-), a genome-scale metabolic model of an organism or community that the file does not name. It holds 5 reactions.
The model file names no subsystems; reactions are grouped by the subsystem or pathway that their identifiers have in BiGG, VMH, KEGG or MetaCyc, so a group may be only a fragment of its pathway.

- Cys Gly [cytosol] => L-Alanine [extracellular space] + Glycine [extracellular space]. Alanyl aminopeptidase (cys-gly) (EC 3.4.11.1, 3.4.11.2, 3.4.11.23), no gene assigned.
- L-Alanine [extracellular space] => Nitrite [extracellular space] + D-Glycerate 2-phosphate [cytosol]. Cysteine Desulfhydrase (EC 4.4.1.1, 4.4.1.28, 4.4.1.8), no gene assigned.
- D-Cysteine [extracellular space] => Nitrite [extracellular space] + D-Glycerate 2-phosphate [cytosol]. D-cysteine desulfhydrase (EC 4.4.1.15), no gene assigned.
- Oxalyl-CoA + L-Serine <=> O-Acetyl-L-serine + NAD+ in the cytosol. Serine O-acetyltransferase (EC 2.3.1.30), no gene assigned.
- O-Acetyl-L-serine [cytosol] => Acetyl phosphate [cytosol] + L-Alanine [extracellular space]. Cysteine synthase (EC 2.5.1.47, 2.5.1.65), no gene assigned.